Vitamin B12 metabolism in Escherichia coli 2872800
Subsystem of AGORA2 Escherichia coli 2872800, a genome-scale metabolic model of Escherichia coli 2872800, version 2.01. It holds 21 reactions and 13 genes.

1. adenosylcobinamide amidohydrolase (ADCOBASr), EC 3.5.1.90
   adenosyl-cobyric acid + 1-Aminopropan-2-ol <-> Adenosyl cobinamide + H2O  (cytosol)
   Genes: WP_001307158.1

2. Adenosyl cobinamide kinase (ADOCBIK), EC 2.7.1.156
   Adenosyl cobinamide + ATP -> Adenosyl cobinamide phosphate + ADP + H+  (cytosol)
   Genes: EC2872800_RS0124595 or (WP_001704381.1 or EC2872800_RS22270)

3. Adenosyl cobinamide phosphate guanyltransferase (ACBIPGT), EC 2.7.1.156
   Adenosyl cobinamide phosphate + GTP + H+ -> Adenosine-GDP-cobinamide + Diphosphate  (cytosol)
   Genes: 1116034.3.2327_35.peg

4. Adenosylcobalamin 5-phosphate synthase (ADOCBLS), EC 3.1.3.73
   Adenosine-GDP-cobinamide + N1-(alpha-D-ribosyl)-5,6-dimethylbenzimidazole -> Adenosylcobalamin + GMP + H+  (cytosol)
   Genes: 1116034.3.2326_37.peg

5. cob(I)alamin adenosyltransferase (CBLAT), EC 2.5.1.17
   ATP + Cob(I)alamin + H+ <-> Adenosylcobalamin + triphosphate(5-)  (cytosol)

6. Cobinamide adenyltransferase (CBIAT), EC 2.5.1.17
   ATP + Cobinamide + H+ <-> Adenosyl cobinamide + triphosphate(5-)  (cytosol)

7. Adenosyl cobinamide kinase (GTP) (ADOCBIK2), EC 2.7.1.156
   Adenosyl cobinamide + GTP -> Adenosyl cobinamide phosphate + GDP + H+  (cytosol)
   Genes: EC2872800_RS0124595 or (WP_001704381.1 or EC2872800_RS22270)

8. adenosylcobinamide-phosphate synthase (ADCPS1), EC 6.3.1.10
   adenosyl-cobyric acid + 1-Aminopropan-2-ol + ATP -> Adenosyl cobinamide + ADP + H+ + phosphate  (cytosol)
   Genes: 1116034.3.1373.peg

9. adenosylcobinamide-phosphate synthase (ADCPS2), EC 6.3.1.10
   adenosyl-cobyric acid + D-1-Aminopropan-2-ol O-phosphate + ATP -> Adenosyl cobinamide phosphate + ADP + H+ + phosphate  (cytosol)
   Genes: 1116034.3.1373.peg

10. precorrin-4 C11-methyltransferase (CPC4MT), EC 2.1.1.133
   S-Adenosyl-L-methionine + cobalt-precorrin 4 -> S-Adenosyl-L-homocysteine + cobalt-precorrin 5 + H+  (cytosol)

11. S adenosyl L methionine precorrin 1 C methyltransferase (P1CM)
   S-Adenosyl-L-methionine + Precorrin 1 <-> S-Adenosyl-L-homocysteine + dihydrosirohydrochlorin  (cytosol)
   Genes: EC2872800_RS05080

12. S adenosyl L methionine uroporphyrinogen III C methyltransferase (UPP3MT3)
   S-Adenosyl-L-methionine + Uroporphyrinogen III <-> S-Adenosyl-L-homocysteine + H+ + Precorrin 1  (cytosol)
   Genes: EC2872800_RS05080

13. sirohydrochlorin dehydrogenase (NAD) (SHCHD2), EC 1.3.1.76, 2.1.1.107
   dihydrosirohydrochlorin + NAD+ -> H+ + NADH + sirohydrochlorin  (cytosol)
   Genes: 1116034.3.3952_1_2.peg or 1116034.3.3952_1_2.peg

14. sirohydrochlorin ferrochelatase (SHCHF), EC 2.1.1.107, 1.3.1.76, 4.99.1.4
   Fe2+ + sirohydrochlorin -> 3 H+ + Siroheme  (cytosol)
   Genes: EC2872800_RS05080

15. precorrin-5 C1-methyltransferase (CPC5MT), EC 2.1.1.-
   S-Adenosyl-L-methionine + cobalt-precorrin 5 + H2O -> Acetaldehyde + S-Adenosyl-L-homocysteine + cobalt-precorrin 6 + H+  (cytosol)

16. Oxygen Independent coproporphyrinogen-III oxidase (CPPPGO2), EC 1.3.99.22
   2 S-Adenosyl-L-methionine + Coproporphyrinogen III -> 2 CO2 + 2 5-Deoxyadenosine + 2 L-methionine + Protoporphyrinogen IX  (cytosol)
   Genes: EC2872800_RS02765

17. protoporphyrinogen oxidase (anaerobic) (PPPGO3), EC 1.3.3.4
   3 Fumarate + Protoporphyrinogen IX -> Protoporphyrin + 3 Succinate  (cytosol)
   Genes: EC2872800_RS02825

18. cob(II)yrinic acid a,c-diamide reductase (CYRDAR), EC 1.16.8.1
   2 Cob(II)yrinate a,c diamide + NADH -> 2 Cob(I)yrinate a,c diamide + H+ + NAD+  (cytosol)

19. cob(I)yrinic acid a,c-diamide adenosyltransferase (CYRDAAT), EC 2.5.1.17
   ATP + Cob(I)yrinate a,c diamide + H+ -> Adenosyl cobyrinate diamide + triphosphate(5-)  (cytosol)
   Genes: 1116034.3.1582_29.peg

20. L threonine kinase (LTHRK), EC 2.7.1.177
   ATP + L-threonine -> ADP + H+ + L-Threonine O-3-phosphate  (cytosol)

21. alpha-ribazole 5-phosphate phosphatase (RZ5PP), EC 3.1.3.-
   N1-(5-Phospho-alpha-D-ribosyl)-5,6-dimethylbenzimidazole + H2O -> phosphate + N1-(alpha-D-ribosyl)-5,6-dimethylbenzimidazole  (cytosol)
   Genes: EC2872800_RS19280

Genes: 1116034.3.2327_35.peg, WP_001307158.1, 1116034.3.1373.peg, EC2872800_RS0124595, WP_001704381.1, EC2872800_RS22270, 1116034.3.2326_37.peg, EC2872800_RS02765, 1116034.3.1582_29.peg, EC2872800_RS05080, EC2872800_RS02825, EC2872800_RS19280, 1116034.3.3952_1_2.peg